Exopolysaccharide biosynthesis - Klebsiella pneumoniae Kp52.145
KEGG pathway kpnk00543
Organism: Klebsiella pneumoniae Kp52.145 (Prokaryotes > Bacteria > Enterobacteria > Klebsiella)
The steps and any description are KEGG's general ones. This genome's genes are matched to them by orthology.
Class: Metabolism > Glycan biosynthesis and metabolism

Extracellular polysaccharides or exopolysaccharides (EPS) are diverse macromolecules synthesized by microorganisms and secreted into the surrounding environment. Major parts of biofilms for bacterial communities are formed by exopolysaccharides, such as colonic acid, alginate, Psl polysaccharide, poly-N-acetyl-glucosamine and vibrio polysaccharide. Other examples of EPSs include amylovoran and stewartan in plant-pathogenic bacteria, as well as industrially used xanthan.

Genes
* wcaJ (BN49_3716): highly similar to probable CPS biosynthesis glycosyltransferase from Klebsiella pneumoniae (sp|Q48460) [K03606; EC 2.7.8.31]
* rfe (BN49_4575): highly similar to putative undecaprenyl-phosphate alpha-N-acetylglucosaminyltransferase from Escherichia coli O44:H18 strain 042 - EAEC (tr|D3H3Z3) [K02851; EC 2.7.8.33, 2.7.8.35]
* wecG (BN49_4564): highly similar to probable UDP-N-acetyl-D-mannosaminuronic acid transferase from Klebsiella pneumoniae subsp. pneumoniae strain ATCC 700721 - MGH 78578 (sp|A6TGI3) [K02852; EC 2.4.1.180]
* wecF (BN49_4566): highly similar to 4-alpha-L-fucosyltransferase from Citrobacter koseri strain ATCC BAA-895 - CDC 4225-83 - SGSC4696 (sp|A8ACU5) [K12582; EC 2.4.1.325]
* orf9 (BN49_3722): highly similar to uncharacterized 44.6 kDa protein in cps region from Klebsiella pneumoniae (sp|Q48455). It belongs to glycosyl transferases group 1 family (PF00534), according to Pfam. [K21001]
* pgaC (BN49_4917): similar to putative biofilm PGA synthesis N-glycosyltransferase PgaC from Escherichia coli B185 (tr|D6I8T9) [K11936; EC 2.4.1.-]
* hmsS (BN49_4918): highly similar to putative haemin storage system HmsS protein from Klebsiella pneumoniae NTUH-K2044 (tr|C4X148). It belongs to DUF2157 family of Pfam and presentes 2 predicted transmembrane helixes according to TMHMM. [K11937]
* cysE (BN49_0160): highly similar to serine acetyltransferase from Salmonella typhimurium (sp|P29847) [K00640; EC 2.3.1.30]
